Pathway: Carbon metabolism - Petromyzon marinus (sea lamprey)
KEGG pathway pmrn01200
Organism: Petromyzon marinus (sea lamprey) (Eukaryotes > Animals > other Vertebrates > Jawless fishes)
Derived from the reference map by orthology, which does not show that the pathway is active here.
Class: Pathway map

Carbon metabolism is the most basic aspect of life. This map presents an overall view of central carbon metabolism, where the number of carbons is shown for each compound denoted by a circle, excluding a cofactor (CoA, CoM, THF, or THMPT) that is replaced by an asterisk. The map contains carbon utilization pathways of glycolysis (map00010), pentose phosphate pathway (map00030), and citrate cycle (map00020), and six known carbon fixation pathways (map00710 and map00720) as well as some pathways of methane metabolism (map00680). The six carbon fixation pathways are: (1) reductive pentose phosphate cycle (Calvin cycle) in plants and cyanobacteria that perform oxygenic photosynthesis, (2) reductive citrate cycle in photosynthetic green sulfur bacteria and some chemolithoautotrophs, (3) 3-hydroxypropionate bi-cycle in photosynthetic green nonsulfur bacteria, two variants of 4-hydroxybutyrate pathways in Crenarchaeota called (4) hydroxypropionate-hydroxybutyrate cycle and (5) dicarboxylate-hydroxybutyrate cycle, and (6) reductive acetyl-CoA pathway in methanogenic bacteria.

## Glycolysis (Embden-Meyerhof pathway), glucose => pyruvate (module M00001, complete in this genome)
1) alpha-D-Glucose => alpha-D-Glucose 6-phosphate. ATP + alpha-D-Glucose <=> ADP + alpha-D-Glucose 6-phosphate (R01786, EC 2.7.1.1, 2.7.1.2). Catalysed by hexokinase: 116936811, 116940736, 116944686; glucokinase: GCK (116940633). Alternatively: alpha-D-Glucose + ADP <=> alpha-D-Glucose 6-phosphate + AMP (R09085, EC 2.7.1.147). Catalysed by ADP-dependent glucokinase: 116947784, ADPGK (116950425).
2) alpha-D-Glucose 6-phosphate <=> D-Fructose 6-phosphate (R13199, EC 5.3.1.9). Catalysed by glucose-6-phosphate isomerase: 116945967, 116957842.
3) D-Fructose 6-phosphate => D-Fructose 1,6-bisphosphate. ATP + D-Fructose 6-phosphate <=> ADP + D-Fructose 1,6-bisphosphate (R00756, EC 2.7.1.11). Catalysed by 6-phosphofructokinase 1: PFKP (116938804), 116941058, 116945286, 116948704.
4) D-Fructose 1,6-bisphosphate <=> Glycerone phosphate + D-Glyceraldehyde 3-phosphate (R01068, EC 4.1.2.13). Catalysed by fructose-bisphosphate aldolase, class I: 116939084, 116950104.
5) Glycerone phosphate <=> D-Glyceraldehyde 3-phosphate. D-Glyceraldehyde 3-phosphate <=> Glycerone phosphate (R01015, EC 5.3.1.1). Catalysed by triosephosphate isomerase (TIM): TPI1 (116950440).
6) D-Glyceraldehyde 3-phosphate <=> 3-Phospho-D-glyceroyl phosphate. D-Glyceraldehyde 3-phosphate + Orthophosphate + NAD+ <=> 3-Phospho-D-glyceroyl phosphate + NADH + H+ (R01061, EC 1.2.1.12). Catalysed by glyceraldehyde 3-phosphate dehydrogenase (phosphorylating): 103091705, GAPDH (116937405).
7) 3-Phospho-D-glyceroyl phosphate <=> 3-Phospho-D-glycerate. ATP + 3-Phospho-D-glycerate <=> ADP + 3-Phospho-D-glyceroyl phosphate (R01512, EC 2.7.2.3). Catalysed by phosphoglycerate kinase: PGK1 (116955793).
8) 3-Phospho-D-glycerate <=> 2-Phospho-D-glycerate. 2-Phospho-D-glycerate <=> 3-Phospho-D-glycerate (R01518, EC 5.4.2.11). Catalysed by 2,3-bisphosphoglycerate-dependent phosphoglycerate mutase: 116940685.
9) 2-Phospho-D-glycerate <=> Phosphoenolpyruvate. 2-Phospho-D-glycerate <=> Phosphoenolpyruvate + H2O (R00658, EC 4.2.1.11). Catalysed by enolase 1/2/3: 116939020, 116946993, 116951700; enolase 4: ENO4 (116946524).
10) Phosphoenolpyruvate => Pyruvate. ATP + Pyruvate <=> ADP + Phosphoenolpyruvate (R00200, EC 2.7.1.40). Catalysed by pyruvate kinase: 116953542, 116954878.

## Pentose phosphate pathway, non-oxidative phase, fructose-6P => ribose-5P (module M00007, complete in this genome)
1) D-Fructose 6-phosphate + D-Glyceraldehyde 3-phosphate <=> D-Erythrose 4-phosphate + D-Xylulose 5-phosphate (R01067, EC 2.2.1.1). Catalysed by transketolase: 116952388.
2) D-Erythrose 4-phosphate + D-Fructose 6-phosphate <=> Sedoheptulose 7-phosphate + D-Glyceraldehyde 3-phosphate. Sedoheptulose 7-phosphate + D-Glyceraldehyde 3-phosphate <=> D-Erythrose 4-phosphate + D-Fructose 6-phosphate (R08575, EC 2.2.1.2). Catalysed by transaldolase: TALDO1 (116956459).
3) Sedoheptulose 7-phosphate + D-Glyceraldehyde 3-phosphate <=> D-Ribose 5-phosphate + D-Xylulose 5-phosphate (R01641, EC 2.2.1.1). Catalysed by transketolase: 116952388.
4) D-Xylulose 5-phosphate <=> D-Ribulose 5-phosphate. D-Ribulose 5-phosphate <=> D-Xylulose 5-phosphate (R01529, EC 5.1.3.1). Catalysed by ribulose-phosphate 3-epimerase: RPE (116940818).
5) D-Ribulose 5-phosphate <=> D-Ribose 5-phosphate. D-Ribose 5-phosphate <=> D-Ribulose 5-phosphate (R01056, EC 5.3.1.6). Catalysed by ribose 5-phosphate isomerase A: RPIA (116940707).

## Citrate cycle, first carbon oxidation, oxaloacetate => 2-oxoglutarate (module M00010, complete in this genome)
1) Oxaloacetate + Acetyl-CoA <=> Citrate. Citrate + CoA <=> Acetyl-CoA + H2O + Oxaloacetate (R00351, EC 2.3.3.1). Catalysed by citrate synthase: CS (116943990).
2) Citrate => Isocitrate. Citrate <=> cis-Aconitate + H2O (R01325, EC 4.2.1.3). Catalysed by aconitate hydratase: 116942035, ACO1 (116953869), ACO2 (116955078). Then: Isocitrate <=> cis-Aconitate + H2O (R01900, EC 4.2.1.3). Catalysed by aconitate hydratase: 116942035, ACO1, ACO2. Alternatively: Citrate <=> Isocitrate (R01324, EC 4.2.1.3). Catalysed by aconitate hydratase: 116942035, ACO1, ACO2.
3) Isocitrate => 2-Oxoglutarate. Isocitrate + NADP+ <=> Oxalosuccinate + NADPH + H+ (R01899, EC 1.1.1.42). Catalysed by isocitrate dehydrogenase: IDH1 (116943974), IDH2 (116954977). Then: Oxalosuccinate <=> 2-Oxoglutarate + CO2 (R00268, EC 1.1.1.42). Catalysed by isocitrate dehydrogenase: IDH1, IDH2. Alternatively: Isocitrate + NADP+ <=> 2-Oxoglutarate + CO2 + NADPH + H+ (R00267, EC 1.1.1.42). Catalysed by isocitrate dehydrogenase: IDH1, IDH2. Alternatively: Isocitrate + NAD+ <=> 2-Oxoglutarate + CO2 + NADH + H+ (R00709, EC 1.1.1.41). Catalysed by isocitrate dehydrogenase (NAD+): IDH3A (116941947), IDH3G (116952228), 116954978, IDH3B (116957707).

## Glycine cleavage system (module M00621, complete in this genome)
1) Glycine + Lipoylprotein <=> [Protein]-S8-aminomethyldihydrolipoyllysine + CO2 (R03425, EC 1.4.4.2). Catalysed by glycine cleavage system P protein (glycine dehydrogenase): GLDC (116951818).
2) [Protein]-S8-aminomethyldihydrolipoyllysine + Tetrahydrofolate <=> Dihydrolipoylprotein + 5,10-Methylenetetrahydrofolate + Ammonia (R04125, EC 2.1.2.10). Catalysed by glycine cleavage system T protein (aminomethyltransferase): AMT (116951631).
3) Dihydrolipoylprotein => Lipoylprotein. Dihydrolipoylprotein + NAD+ <=> Lipoylprotein + NADH + H+ (R03815, EC 1.8.1.4). Catalysed by dihydrolipoyl dehydrogenase: DLD (116947485).
4) From the substrate of step 2: Glycine + Tetrahydrofolate => Ammonia + 5,10-Methylenetetrahydrofolate. Glycine + Tetrahydrofolate + NAD+ <=> 5,10-Methylenetetrahydrofolate + Ammonia + CO2 + NADH + H+ (R01221, EC 1.4.1.27). Catalysed by glycine cleavage system P protein (glycine dehydrogenase): GLDC; dihydrolipoyl dehydrogenase: DLD; glycine cleavage system T protein (aminomethyltransferase): AMT; glycine cleavage system H protein: GCSH (116945832).

## Propanoyl-CoA metabolism, propanoyl-CoA => succinyl-CoA (module M00741, complete in this genome)
1) Propanoyl-CoA => (S)-Methylmalonyl-CoA. ATP + Propanoyl-CoA + HCO3- <=> ADP + Orthophosphate + (S)-Methylmalonyl-CoA (R01859, EC 6.4.1.3). Catalysed by propionyl-CoA carboxylase alpha subunit: PCCA (116944609); propionyl-CoA carboxylase beta subunit: PCCB (116956766).
2) (S)-Methylmalonyl-CoA => (R)-Methylmalonyl-CoA. (R)-Methylmalonyl-CoA <=> (S)-Methylmalonyl-CoA (R02765, EC 5.1.99.1). Catalysed by methylmalonyl-CoA/ethylmalonyl-CoA epimerase: MCEE (116956469).
3) (R)-Methylmalonyl-CoA <=> Succinyl-CoA (R00833, EC 5.4.99.2). Catalysed by methylmalonyl-CoA mutase: MMUT (116938373).

## Reductive pentose phosphate cycle (Calvin cycle) (module M00165, partly present)
1) CO2 + D-Ribulose 1,5-bisphosphate => 3-Phospho-D-glycerate. Reaction R00024. No gene is listed for this step.
2) 3-Phospho-D-glycerate <=> 3-Phospho-D-glyceroyl phosphate. Reaction R01512 (PGK1), as in step 7 of module M00001.
3) 3-Phospho-D-glyceroyl phosphate <=> D-Glyceraldehyde 3-phosphate. Reaction R01061 (103091705, GAPDH), as in step 6 of module M00001.
4) D-Glyceraldehyde 3-phosphate <=> Glycerone phosphate. Reaction R01015 (TPI1), as in step 5 of module M00001.
5) D-Glyceraldehyde 3-phosphate + Glycerone phosphate <=> D-Fructose 1,6-bisphosphate. Reaction R01068 (116939084, 116950104), as in step 4 of module M00001.
6) D-Fructose 1,6-bisphosphate => D-Fructose 6-phosphate. D-Fructose 1,6-bisphosphate + H2O <=> D-Fructose 6-phosphate + Orthophosphate (R00762, EC 3.1.3.11). Catalysed by fructose-1,6-bisphosphatase I: 116942057, 116950831.
7) D-Fructose 6-phosphate + D-Glyceraldehyde 3-phosphate <=> D-Erythrose 4-phosphate + D-Xylulose 5-phosphate. Reaction R01067 (116952388), as in step 1 of module M00007.
8) D-Erythrose 4-phosphate + Glycerone phosphate => Sedoheptulose 1,7-bisphosphate. Sedoheptulose 1,7-bisphosphate <=> Glycerone phosphate + D-Erythrose 4-phosphate (R01829, EC 4.1.2.13). Catalysed by fructose-bisphosphate aldolase, class I: 116939084, 116950104.
9) From the product of step 7: D-Erythrose 4-phosphate + D-Fructose 6-phosphate <=> Sedoheptulose 7-phosphate + D-Glyceraldehyde 3-phosphate. Reaction R08575 (TALDO1), as in step 2 of module M00007.
10) From the product of step 8: Sedoheptulose 1,7-bisphosphate => Sedoheptulose 7-phosphate. Reaction R01845. No gene is listed for this step.
11) Sedoheptulose 7-phosphate + D-Glyceraldehyde 3-phosphate <=> D-Ribose 5-phosphate + D-Xylulose 5-phosphate. Reaction R01641 (116952388), as in step 3 of module M00007.
12) D-Ribose 5-phosphate <=> D-Ribulose 5-phosphate. Reaction R01056 (RPIA), as in step 5 of module M00007.
13) From the product of step 11: D-Xylulose 5-phosphate <=> D-Ribulose 5-phosphate. Reaction R01529 (RPE), as in step 4 of module M00007.
14) D-Ribulose 5-phosphate => D-Ribulose 1,5-bisphosphate. Reaction R01523. No gene is listed for this step.

## Pentose phosphate pathway (Pentose phosphate cycle) (module M00004, partly present)
1) beta-D-Glucose 6-phosphate => D-Glucono-1,5-lactone 6-phosphate. beta-D-Glucose 6-phosphate + NADP+ <=> D-Glucono-1,5-lactone 6-phosphate + NADPH + H+ (R02736, EC 1.1.1.363, 1.1.1.49). Catalysed by glucose-6-phosphate 1-dehydrogenase: G6PD (116951151); hexose-6-phosphate dehydrogenase: 116950559. Alternatively: beta-D-Glucose 6-phosphate + NAD+ <=> D-Glucono-1,5-lactone 6-phosphate + NADH + H+ (R10907, EC 1.1.1.363). Catalysed by glucose-6-phosphate 1-dehydrogenase: G6PD.
2) D-Glucono-1,5-lactone 6-phosphate => 6-Phospho-D-gluconate. D-Glucono-1,5-lactone 6-phosphate + H2O <=> 6-Phospho-D-gluconate (R02035, EC 3.1.1.31). Catalysed by 6-phosphogluconolactonase: PGLS (116945037); hexose-6-phosphate dehydrogenase: 116950559.
3) 6-Phospho-D-gluconate => D-Ribulose 5-phosphate. Reaction R01528 or R10221. No gene is listed for this step.
4) D-Ribulose 5-phosphate <=> D-Xylulose 5-phosphate. Reaction R01529 (RPE), as in step 4 of module M00007.
5) From the product of step 3: D-Ribulose 5-phosphate <=> D-Ribose 5-phosphate. Reaction R01056 (RPIA), as in step 5 of module M00007.
6) D-Ribose 5-phosphate + D-Xylulose 5-phosphate <=> Sedoheptulose 7-phosphate + D-Glyceraldehyde 3-phosphate. Reaction R01641 (116952388), as in step 3 of module M00007.
7) Sedoheptulose 7-phosphate + D-Glyceraldehyde 3-phosphate <=> D-Erythrose 4-phosphate + D-Fructose 6-phosphate. Reaction R08575 (TALDO1), as in step 2 of module M00007.
8) D-Erythrose 4-phosphate + D-Xylulose 5-phosphate <=> D-Fructose 6-phosphate + D-Glyceraldehyde 3-phosphate. Reaction R01067 (116952388), as in step 1 of module M00007.
9) D-Fructose 6-phosphate <=> alpha-D-Glucose 6-phosphate. Reaction R13199 (116945967, 116957842), as in step 2 of module M00001.
10) alpha-D-Glucose 6-phosphate <=> beta-D-Glucose 6-phosphate (R02739, EC 5.3.1.9). Catalysed by glucose-6-phosphate isomerase: 116945967, 116957842.

## Citrate cycle (TCA cycle, Krebs cycle) (module M00009, partly present)
1) Acetyl-CoA + Oxaloacetate <=> Citrate. Reaction R00351 (CS), as in step 1 of module M00010.
2) Citrate => Isocitrate. Reaction R01325 (116942035, ACO1, ACO2), as in step 2 of module M00010. Then: Reaction R01900 (116942035, ACO1, ACO2), as in step 2 of module M00010. Alternatively: Reaction R01324 (116942035, ACO1, ACO2), as in step 2 of module M00010.
3) Isocitrate => 2-Oxoglutarate. Reaction R01899 (IDH1, IDH2), as in step 3 of module M00010. Then: Reaction R00268 (IDH1, IDH2), as in step 3 of module M00010. Alternatively: Reaction R00267 (IDH1, IDH2), as in step 3 of module M00010. Alternatively: Reaction R00709 (IDH3A, IDH3G, 116954978, IDH3B), as in step 3 of module M00010.
4) 2-Oxoglutarate + Enzyme N6-(lipoyl)lysine => [Dihydrolipoyllysine-residue succinyltransferase] S-succinyldihydrolipoyllysine. 2-Oxoglutarate + Thiamin diphosphate <=> 3-Carboxy-1-hydroxypropyl-ThPP + CO2 (R00621, EC 1.2.4.2). Catalysed by 2-oxoglutarate dehydrogenase E1 component: 116937525, OGDHL (116945025). Then: 3-Carboxy-1-hydroxypropyl-ThPP + Enzyme N6-(lipoyl)lysine <=> [Dihydrolipoyllysine-residue succinyltransferase] S-succinyldihydrolipoyllysine + Thiamin diphosphate (R03316, EC 1.2.4.2). Catalysed by 2-oxoglutarate dehydrogenase E1 component: 116937525, OGDHL. Alternatively: 2-Oxoglutarate + Enzyme N6-(lipoyl)lysine <=> [Dihydrolipoyllysine-residue succinyltransferase] S-succinyldihydrolipoyllysine + CO2 (R01700, EC 1.2.4.2). Catalysed by 2-oxoglutarate dehydrogenase E1 component: 116937525, OGDHL.
5) [Dihydrolipoyllysine-residue succinyltransferase] S-succinyldihydrolipoyllysine => Succinyl-CoA + Enzyme N6-(dihydrolipoyl)lysine. Succinyl-CoA + Enzyme N6-(dihydrolipoyl)lysine <=> CoA + [Dihydrolipoyllysine-residue succinyltransferase] S-succinyldihydrolipoyllysine (R02570, EC 2.3.1.61). Catalysed by 2-oxoglutarate dehydrogenase E2 component (dihydrolipoamide succinyltransferase): DLST (116953965).
6) Enzyme N6-(dihydrolipoyl)lysine => Enzyme N6-(lipoyl)lysine. Enzyme N6-(dihydrolipoyl)lysine + NAD+ <=> Enzyme N6-(lipoyl)lysine + NADH + H+ (R07618, EC 1.8.1.4). Catalysed by dihydrolipoyl dehydrogenase: DLD.
7) Succinyl-CoA <=> Succinate. GTP + Succinate + CoA <=> GDP + Orthophosphate + Succinyl-CoA (R00432, EC 6.2.1.4). Catalysed by succinyl-CoA synthetase alpha subunit: SUCLG1 (116940642); succinyl-CoA synthetase beta subunit: SUCLG2 (116952275), SUCLA2 (116956239). Alternatively: ITP + Succinate + CoA <=> IDP + Orthophosphate + Succinyl-CoA (R00727, EC 6.2.1.4). Catalysed by succinyl-CoA synthetase alpha subunit: SUCLG1; succinyl-CoA synthetase beta subunit: SUCLG2, SUCLA2.
8) Succinate <=> Fumarate. Quinone + Succinate <=> Hydroquinone + Fumarate (R02164, EC 1.3.5.1). Catalysed by succinate dehydrogenase (ubiquinone) flavoprotein subunit: SDHA (116948731); succinate dehydrogenase (ubiquinone) cytochrome b560 subunit: SDHC (116951547); succinate dehydrogenase (ubiquinone) membrane anchor subunit: SDHD (116955267).
9) Fumarate <=> (S)-Malate. (S)-Malate <=> Fumarate + H2O (R01082, EC 4.2.1.2). Catalysed by fumarate hydratase, class II: FH (116947849).
10) (S)-Malate <=> Oxaloacetate. (S)-Malate + NAD+ <=> Oxaloacetate + NADH + H+ (R00342, EC 1.1.1.37). Catalysed by malate dehydrogenase: MDH1 (116939690); malate dehydrogenase: 116939270, 116958415.

## Photorespiration (module M00532, partly present)
1) D-Ribulose 1,5-bisphosphate => 2-Phosphoglycolate + 3-Phospho-D-glycerate. Reaction R03140. No gene is listed for this step.
2) 2-Phosphoglycolate => Glycolate. 2-Phosphoglycolate + H2O <=> Glycolate + Orthophosphate (R01334, EC 3.1.3.18). Catalysed by phosphoglycolate phosphatase: PGP (116946904), 116951518.
3) Glycolate + Oxygen <=> Glyoxylate + Hydrogen peroxide (R00475, EC 1.1.3.15). Catalysed by (S)-2-hydroxy-acid oxidase: HAO1 (116939726).
4) Hydrogen peroxide => Oxygen. 2 Hydrogen peroxide <=> Oxygen + 2 H2O (R00009, EC 1.11.1.6). Catalysed by catalase: CAT (116951816).
5) From the product of step 3: Glyoxylate + L-Glutamate => 2-Oxoglutarate + Glycine. Glycine + 2-Oxoglutarate <=> Glyoxylate + L-Glutamate (R00372, EC 2.6.1.44). Catalysed by alanine-glyoxylate transaminase / (R)-3-amino-2-methylpropionate-pyruvate transaminase: AGXT2 (116955742); alanine-glyoxylate transaminase / serine-glyoxylate transaminase / serine-pyruvate transaminase: AGXT (116946873).
Alternative to step 5: Glyoxylate => Glycine. L-Alanine + Glyoxylate <=> Pyruvate + Glycine (R00369, EC 2.6.1.44). Catalysed by alanine-glyoxylate transaminase / (R)-3-amino-2-methylpropionate-pyruvate transaminase: AGXT2; alanine-glyoxylate transaminase / serine-glyoxylate transaminase / serine-pyruvate transaminase: AGXT.
6) Glycine => L-Serine. 5,10-Methylenetetrahydrofolate + Glycine + H2O <=> Tetrahydrofolate + L-Serine (R00945, EC 2.1.2.1). Catalysed by glycine hydroxymethyltransferase: SHMT2 (116938591), SHMT1 (116951505).
7) L-Serine + Glyoxylate <=> Hydroxypyruvate + Glycine (R00588, EC 2.6.1.45). Catalysed by alanine-glyoxylate transaminase / serine-glyoxylate transaminase / serine-pyruvate transaminase: AGXT.
8) Hydroxypyruvate => D-Glycerate. Reaction R01388 or R01392. No gene is listed for this step.
9) D-Glycerate => 3-Phospho-D-glycerate. Reaction R01514. No gene is listed for this step.
10) From the product of step 7: Glycine => Ammonia. Reaction R01221 (GLDC, DLD, AMT, GCSH), as in step 4 of module M00621.

## Malonate semialdehyde pathway, propanoyl-CoA => acetyl-CoA (module M00013, partly present)
1) Propanoyl-CoA => Propenoyl-CoA. Electron-transferring flavoprotein + Propanoyl-CoA <=> Reduced electron-transferring flavoprotein + Propenoyl-CoA (R04432, EC 1.3.8.1). Catalysed by butyryl-CoA dehydrogenase: ACADS (116939091). Alternatively: Propanoyl-CoA + Oxygen <=> Propenoyl-CoA + Hydrogen peroxide (R12356, EC 1.3.3.6). Catalysed by acyl-CoA oxidase: ACOX3 (116940501), ACOX1 (116955085).
2) Propenoyl-CoA => 3-Hydroxypropionyl-CoA. 3-Hydroxypropionyl-CoA <=> Propenoyl-CoA + H2O (R03045, EC 4.2.1.17). Catalysed by enoyl-CoA hydratase: ECHS1 (116947469).
3) 3-Hydroxypropionyl-CoA => 3-Hydroxypropanoate. 3-Hydroxypropanoate + CoA <=> 3-Hydroxypropionyl-CoA + H2O (R03158, EC 3.1.2.4). Catalysed by 3-hydroxyisobutyryl-CoA hydrolase: HIBCH (116943919).
4) 3-Hydroxypropanoate => 3-Oxopropanoate. Reaction R01608. No gene is listed for this step.
5) 3-Oxopropanoate => Acetyl-CoA. 3-Oxopropanoate + CoA + NAD+ <=> Acetyl-CoA + CO2 + NADH + H+ (R00705, EC 1.2.1.18, 1.2.1.27). Catalysed by malonate-semialdehyde dehydrogenase (acetylating) / methylmalonate-semialdehyde dehydrogenase: ALDH6A1 (116947304). Alternatively: 3-Oxopropanoate + CoA + NADP+ <=> Acetyl-CoA + CO2 + NADPH + H+ (R00706, EC 1.2.1.18). Catalysed by malonate-semialdehyde dehydrogenase (acetylating) / methylmalonate-semialdehyde dehydrogenase: ALDH6A1.

## C4-dicarboxylic acid cycle, NAD - malic enzyme type (module M00171, partly present)
1) Phosphoenolpyruvate => Oxaloacetate. Reaction R00345. No gene is listed for this step.
2) Oxaloacetate <=> L-Aspartate. L-Aspartate + 2-Oxoglutarate <=> Oxaloacetate + L-Glutamate (R00355, EC 2.6.1.1). Catalysed by aspartate aminotransferase, cytoplasmic: 116941210, GOT1 (116944675); aspartate aminotransferase, mitochondrial: GOT2 (116944182).
3) L-Aspartate <=> Oxaloacetate. Reaction R00355 (116941210, GOT1, GOT2), as in step 2 of module M00171.
4) Oxaloacetate <=> (S)-Malate. Reaction R00342 (MDH1, 116939270, 116958415), as in step 10 of module M00009.
5) (S)-Malate <=> Pyruvate. (S)-Malate + NAD+ <=> Pyruvate + CO2 + NADH + H+ (R00214, EC 1.1.1.38). Catalysed by malate dehydrogenase (oxaloacetate-decarboxylating): ME2 (116953633).
6) Pyruvate <=> L-Alanine. L-Alanine + 2-Oxoglutarate <=> Pyruvate + L-Glutamate (R00258, EC 2.6.1.2). Catalysed by alanine transaminase: 116944222, GPT (116957837).
7) L-Alanine <=> Pyruvate. Reaction R00258 (116944222, GPT), as in step 6 of module M00171.
8) Pyruvate => Phosphoenolpyruvate. Reaction R00206. No gene is listed for this step.

## Serine biosynthesis, glycerate-3P => serine (module M00020, partly present)
1) 3-Phospho-D-glycerate => 3-Phosphonooxypyruvate. 3-Phospho-D-glycerate + NAD+ <=> 3-Phosphonooxypyruvate + NADH + H+ (R01513, EC 1.1.1.95). Catalysed by D-3-phosphoglycerate dehydrogenase / 2-oxoglutarate reductase: PHGDH (116938578).
2) 3-Phosphonooxypyruvate => O-Phospho-L-serine. Reaction R04173. No gene is listed for this step.
3) O-Phospho-L-serine => L-Serine. O-Phospho-L-serine + H2O <=> L-Serine + Orthophosphate (R00582, EC 3.1.3.3). Catalysed by phosphoserine phosphatase: PSPH (116950201).

## Further reactions
Crotonoyl-CoA <=> (S)-3-Hydroxybutanoyl-CoA. (S)-3-Hydroxybutanoyl-CoA <=> Crotonoyl-CoA + H2O (R03026, EC 4.2.1.17). Catalysed by enoyl-CoA hydratase: ECHS1.
Acetoacetyl-CoA <=> Acetyl-CoA. 2 Acetyl-CoA <=> CoA + Acetoacetyl-CoA (R00238, EC 2.3.1.9). Catalysed by acetyl-CoA C-acetyltransferase: ACAT1 (116942021).
(2S)-Ethylmalonyl-CoA <=> (2R)-Ethylmalonyl-CoA (R09979, EC 5.1.99.1). Catalysed by methylmalonyl-CoA/ethylmalonyl-CoA epimerase: MCEE.
Pyruvate => Oxaloacetate. ATP + Pyruvate + HCO3- <=> ADP + Orthophosphate + Oxaloacetate (R00344, EC 6.4.1.1). Catalysed by pyruvate carboxylase: 116943126, PC (116943291).
D-Glycerate => 2-Phospho-D-glycerate. D-Glycerate + ATP <=> 2-Phospho-D-glycerate + ADP (R08572, EC 2.7.1.165). Catalysed by glycerate 2-kinase: GLYCTK (116941551).
Acetate => Acetyl-CoA. ATP + Acetate + CoA <=> AMP + Diphosphate + Acetyl-CoA (R00235, EC 6.2.1.1). Catalysed by acetyl-CoA synthetase: 116945125, ACSS1 (116947306), 116951658.
(S)-Malate <=> Pyruvate + CO2. (S)-Malate + NADP+ <=> Pyruvate + CO2 + NADPH + H+ (R00216, EC 1.1.1.40). Catalysed by malate dehydrogenase (oxaloacetate-decarboxylating)(NADP+): 116939843, 116953396.
D-Ribose 5-phosphate <=> 5-Phospho-alpha-D-ribose 1-diphosphate. ATP + D-Ribose 5-phosphate <=> AMP + 5-Phospho-alpha-D-ribose 1-diphosphate (R01049, EC 2.7.6.1). Catalysed by ribose-phosphate pyrophosphokinase: 116958381.
2-Oxoglutarate <=> L-Glutamate. L-Glutamate + NADP+ + H2O <=> 2-Oxoglutarate + Ammonia + NADPH + H+ (R00248, EC 1.4.1.3). Catalysed by glutamate dehydrogenase (NAD(P)+): 116940172, 116951068.
Pyruvate => Acetyl-CoA. Pyruvate + CoA + NAD+ <=> Acetyl-CoA + CO2 + NADH + H+ (R00209, EC 1.2.1.104). Catalysed by pyruvate dehydrogenase E1 component subunit alpha: PDHA1 (116938090); pyruvate dehydrogenase E1 component subunit beta: PDHB (116951100); dihydrolipoyl dehydrogenase: DLD.
Butanoyl-CoA => Crotonoyl-CoA. Butanoyl-CoA + FAD <=> FADH2 + Crotonoyl-CoA (R01175, EC 1.3.3.6, 1.3.8.1). Catalysed by acyl-CoA oxidase: ACOX3, ACOX1; butyryl-CoA dehydrogenase: ACADS.
2-Oxoglutarate => Succinyl-CoA. 2-Oxoglutarate + CoA + NAD+ <=> Succinyl-CoA + CO2 + NADH + H+ (R08549, EC 1.2.1.105). Catalysed by 2-oxoglutarate dehydrogenase E1 component: 116937525, OGDHL; dihydrolipoyl dehydrogenase: DLD; 2-oxoglutarate dehydrogenase E2 component (dihydrolipoamide succinyltransferase): DLST.
alpha-D-Glucose 6-phosphate <=> beta-D-Fructose 6-phosphate (R02740, EC 5.3.1.9). Catalysed by glucose-6-phosphate isomerase: 116945967, 116957842.
L-Serine => Ammonia + Pyruvate. L-Serine <=> Pyruvate + Ammonia (R00220, EC 4.3.1.17, 4.3.1.19). Catalysed by threonine dehydratase: 116940398; L-serine/L-threonine ammonia-lyase: SDS (116939073), 116942990.
D-Gluconic acid => 6-Phospho-D-gluconate. ATP + D-Gluconic acid <=> ADP + 6-Phospho-D-gluconate (R01737, EC 2.7.1.12). Catalysed by gluconokinase: IDNK (116941993).
Formaldehyde => Formate. S-Formylglutathione + H2O <=> Formate + Glutathione (R00527, EC 3.1.2.12). Catalysed by S-formylglutathione hydrolase: ESD (116954481).
Formaldehyde => Formate. S-(Hydroxymethyl)glutathione + NAD+ <=> S-Formylglutathione + NADH + H+ (R06983, EC 1.1.1.284). Catalysed by S-(hydroxymethyl)glutathione dehydrogenase / alcohol dehydrogenase: ADH5 (116950976).
D-Glucono-1,5-lactone => D-Gluconic acid. D-Glucono-1,5-lactone + H2O <=> D-Gluconic acid (R01519, EC 3.1.1.17). Catalysed by gluconolactonase: RGN (116955676).

## Modules complete in this genome
Citrate cycle, first carbon oxidation, oxaloacetate => 2-oxoglutarate (M00010)
Glycolysis, core module involving three-carbon compounds (M00002)
PRPP biosynthesis, ribose-5P => PRPP (M00005)
Glycolysis (Embden-Meyerhof pathway), glucose => pyruvate (M00001)
Pentose phosphate pathway, non-oxidative phase, fructose-6P => ribose-5P (M00007)
Propanoyl-CoA metabolism, propanoyl-CoA => succinyl-CoA (M00741)
Glycine cleavage system (M00621)
